Urea cycle in Staphylococcus hominis subsp hominis ZBW5
Subsystem of AGORA2 Staphylococcus hominis subsp hominis ZBW5, a genome-scale metabolic model of Staphylococcus hominis subsp hominis ZBW5, version 2.01. It holds 6 reactions and 10 genes.

1. Acetylornithine deacetylase, reversible (ACODAr), EC 3.5.1.14, 3.5.1.16
   N(2)-acetyl-L-ornithine + H2O ⇌ Acetate + Ornithine  (cytosol)
   Genes: 1185421.3.1584_16.peg

2. Glycine Amidinotransferase, Cytosolic (GLYAMDTRc), EC 2.1.4.1
   L-arginine + Glycine ⇌ guanidinoacetic acid + Ornithine  (cytosol)
   Genes: WP_017176366.1 or A11W_RS0111415

3. ornithine carbamoyltransferase (OCBT), EC 2.1.3.3
   Carbamoyl phosphate + Ornithine ⇌ L-citrulline + H+ + phosphate  (cytosol)
   Genes: 1185421.3.1263_21.peg

4. L Citrulline N5 carbamoyldihydrolase (CITRHi)
   L-citrulline + H2O + 2 H+ → CO2 + Ammonium + Ornithine  (cytosol)
   Genes: WP_017175259.1 or A11W_RS0106110 or WP_017175524.1 or A11W_RS0104440

5. Ornithine Decarboxylase (ORNDC), EC 4.1.1.17
   H+ + Ornithine → CO2 + Putrescine  (cytosol)
   Genes: A11W_RS0101090 or WP_017174711.1

6. L-Glutamate 5-Semialdehyde Dehydratase (Spontaneous) (G5SADs)
   L-Glutamate 5-semialdehyde → 1-Pyrroline-5-carboxylate + H2O + H+  (cytosol)

Genes: 1185421.3.1584_16.peg, WP_017175259.1, A11W_RS0106110, WP_017175524.1, A11W_RS0104440, WP_017176366.1, A11W_RS0111415, 1185421.3.1263_21.peg, A11W_RS0101090, WP_017174711.1